UMP biosynthesis III in an organism or community that the file does not name
Subsystem of SRR22360833_bin.13 (ParkinsonLab/Chicken_microbiome), a genome-scale metabolic model of an organism or community that the file does not name. It holds 5 reactions and 4 genes.

- H2O + L-Glutamine → NH3 + L-Glutamate in the cytosol. L-Glutamine amidohydrolase (EC 6.3.5.4), encoded by k141_179456_4726_3101.
- PRPP + Orotate → H+ + PPi + Orotidylic acid in the cytosol. Orotidine-5'-phosphate:diphosphate phospho-alpha-D-ribosyl-transferase (EC 2.4.2.10), encoded by k141_88078_1612_1061.
- H+ + Orotidylic acid → CO2 + UMP in the cytosol. orotidine-5'-phosphate carboxy-lyase (UMP-forming) (EC 4.1.1.23), encoded by k141_88078_4151_3318.
- H2O + S-Dihydroorotate ⇌ H+ + N-Carbamoyl-L-aspartate in the cytosol. (S)-Dihydroorotate amidohydrolase (EC 3.5.2.3), encoded by k141_88078_5383_4211.
- PRPP + 5-FU → PPi + 5-Fluorouridine monophosphate in the cytosol. 5-fluorouridine monophosphate:diphosphate phospho-alpha-D-ribosyl-transferase (EC 2.4.2.10), encoded by k141_88078_1612_1061.